De Novo Triacylglycerol Biosynthesis TG(20:4(5Z,8Z,11Z,14Z)/22:5(7Z,10Z,13Z,16Z,19Z)/18:4(6Z,9Z,12Z,15Z)) (PW139718)

Organism: Mus musculus
Category: Metabolic
Propagated by homology from PW025835

Description:
A triglyceride (TG, triacylglycerol, TAG, or triacylglyceride) is an ester derived from glycerol and three fatty acids. Triglycerides are the main constituents of body fat in humans and other animals, as well as vegetable fat. They are also present in the blood to enable the bidirectional transference of adipose fat and blood glucose from the liver, and are a major component of human skin oils. (Wikipedia) De novo biosynthesis of triglycerides is also known as the phosphatidic acid pathway, and it is mainly associated with the liver and adipose tissue. All membrane-localized enzymes are coloured dark green in the image. First, dihydroxyacetone phosphate (or glycerone phosphate) from glycolysis is used by the cytosolic enzyme glycerol-3-phosphate dehydrogenase [NAD(+)] to synthesize sn-glycerol 3-phosphate. Second, the mitochondrial outer membrane enzyme glycerol-3-phosphate acyltransferase esterifies an acyl-group to the sn-1 position of sn-glycerol 3-phosphate to form 1-acyl-sn-glycerol 3-phosphate (lysophosphatidic acid or LPA). The next three steps are localized to the endoplasmic reticulum membrane. The enzyme 1-acyl-sn-glycerol-3-phosphate acyltransferase converts LPA into phosphatidic acid (1,2-diacyl-sn-glycerol 3-phosphate) by esterifying an acyl-group to the sn-2 position of the glycerol backbone. Next, magnesium-dependent phosphatidate phosphatase catalyzes the conversion of phosphatidic acid into diacylglycerol. Last, the enzyme diacylglycerol O-acyltransferase synthesizes triacylglycerol from diacylglycerol and a fatty acyl-CoA.

Proteins:
Glycerol-3-phosphate dehydrogenase [NAD(+)], cytoplasmic (Gpd1, P13707); Glycerol-3-phosphate dehydrogenase [NAD(+)], cytoplasmic (Gpd1, Q5DTS5); Glycerol-3-phosphate acyltransferase; 1-acyl-sn-glycerol-3-phosphate acyltransferase

Genes in the diagram:
Gpam, Agpat1, Lpin1, Dgat1

Metabolites:
Arachidonyl-CoA; Clupanodonoyl-CoA; Coenzyme A; DG(20:4(5Z,8Z,11Z,14Z)/22:5(7Z,10Z,13Z,16Z,19Z)/0:0); Dihydroxyacetone phosphate; Glycerol 3-phosphate; Hydrogen Ion; LysoPA(20:4(5Z,8Z,11Z,14Z)/0:0); NAD; NADH; PA(20:4(5Z,8Z,11Z,14Z)/22:5(7Z,10Z,13Z,16Z,19Z)); Phosphate; Stearidonoyl-CoA; TG(20:4(5Z,8Z,11Z,14Z)/22:5(7Z,10Z,13Z,16Z,19Z)/18:4(6Z,9Z,12Z,15Z)); Water

Reactions among these elements:
1. Dihydroxyacetone phosphate + NADH => Glycerol 3-phosphate + NAD; catalyst: Glycerol-3-phosphate dehydrogenase [NAD(+)], cytoplasmic (Gpd1)
2. Arachidonyl-CoA + Glycerol 3-phosphate => Coenzyme A + LysoPA(20:4(5Z,8Z,11Z,14Z)/0:0); catalyst: Glycerol-3-phosphate acyltransferase (Gpam)
3. LysoPA(20:4(5Z,8Z,11Z,14Z)/0:0) + Clupanodonoyl-CoA => Coenzyme A + PA(20:4(5Z,8Z,11Z,14Z)/22:5(7Z,10Z,13Z,16Z,19Z)); catalyst: 1-Acyl-sn-glycerol-3-phosphate acyltransferase (Agpat2)
4. PA(20:4(5Z,8Z,11Z,14Z)/22:5(7Z,10Z,13Z,16Z,19Z)) + Water => DG(20:4(5Z,8Z,11Z,14Z)/22:5(7Z,10Z,13Z,16Z,19Z)/0:0) + Phosphate; catalyst: Phosphatidate phosphatase (Lpin1)
5. DG(20:4(5Z,8Z,11Z,14Z)/22:5(7Z,10Z,13Z,16Z,19Z)/0:0) + Stearidonoyl-CoA => TG(20:4(5Z,8Z,11Z,14Z)/22:5(7Z,10Z,13Z,16Z,19Z)/18:4(6Z,9Z,12Z,15Z)) + Coenzyme A; catalyst: Diacylglycerol O-acyltransferase